ah1.chip10.200301_constrained (YahyaFarooqi/AntiGEM): Membrane bioenergetics
Organism: Bacillus subtilis subsp. subtilis str. 168
3 reactions and 10 genes.
The model file names no subsystems; reactions are grouped by the subsystem or pathway that their identifiers have in BiGG, VMH, KEGG or MetaCyc, so a group may be only a fragment of its pathway.

- 2 Ferricytochrome c C42H50FeN8O6S2 [cytosol] + H+ [cytosol] + Menaquinol 7 [cytosol] → 2 Ferrocytochrome c C42H50FeN8O6S2 [cytosol] + 3 H+ [extracellular space] + Menaquinone 7 [cytosol]. Cytochrome c reductase  menaquinol 7 3 protons, encoded by qcrA and qcrB and qcrC.
- 2 Ferrocytochrome c C42H50FeN8O6S2 [cytosol] + 6 H+ [cytosol] + 0.5 O2 [cytosol] → 2 Ferricytochrome c C42H50FeN8O6S2 [cytosol] + H2O [cytosol] + 4 H+ [extracellular space]. Cytochrome c oxidase  He   2 (EC 1.9.3.1), encoded by ctaC and ctaD and ctaE and ctaF.
- H+ + Menaquinone 7 + NADH → Menaquinol 7 + NAD+ in the cytosol. NADH dehydrogenase  Menaquinone 7  no proton, encoded by yutJ or ndh or yumB.